SRR9275541.asm1 (Gibbons-Lab/2021_microbiome_course_data): Alternate Carbon Metabolism
Organism: an organism or community that the file does not name
129 reactions and 99 genes.
The model file names no subsystems; reactions are grouped by the subsystem or pathway that their identifiers have in BiGG, VMH, KEGG or MetaCyc, so a group may be only a fragment of its pathway.

1. 1,3-propanediol dehydrogenase
   3-Hydroxypropanal + H+ + NADPH <=> 1,3-Propanediol + NADP+  (cytosol)
   Genes: k141_151_29

2. 2-dehydro-D-gluconate reductase (NADH)
   2-Dehydro-D-gluconate + H+ + NADH => D-Gluconate + NAD+  (cytosol)
   Genes: k141_158_65

3. 5-keto-D-gluconate 5-reductase
   D-Gluconate + NAD+ <=> 5-Dehydro-D-gluconate + H+ + NADH  (cytosol)
   Genes: k141_159_68

4. 5-dehydro-D-gluconate reductase, EC 1.1.1.69
   5-Dehydro-D-gluconate + H+ + NADPH => D-Gluconate + NADP+  (cytosol)
   Genes: k141_159_68

5. Gluconokinase, EC 2.7.1.12
   ATP + D-Gluconate => 6-Phospho-D-gluconate + ADP + H+  (cytosol)

6. L-idonate 5-dehydrogenase, EC 1.1.1.264, 1.1.1.366
   5-Dehydro-D-gluconate + H+ + NADH <=> L-Idonate + NAD+  (cytosol)

7. 2-dehydro-D-gluconate reductase (NADPH), EC 1.1.1.215
   2-Dehydro-D-gluconate + H+ + NADPH => D-Gluconate + NADP+  (cytosol)
   Genes: k141_158_65

8. N-acetylmuramate 6-phosphate hydrolase, EC 4.2.1.126
   N-acetylmuramate 6-phosphate + H2O => N-Acetyl-D-glucosamine 6-phosphate + D-Lactate  (cytosol)
   Genes: k141_34_2

9. N-acetylglucosamine-6-phosphate deacetylase, EC 3.5.1.25
   N-Acetyl-D-glucosamine 6-phosphate + H2O => Acetate + D-Glucosamine 6-phosphate  (cytosol)
   Genes: k141_116_16 or k141_18_60

10. Glucosamine-6-phosphate deaminase, EC 3.5.99.6
   D-Glucosamine 6-phosphate + H2O => D-Fructose 6-phosphate + Ammonium  (cytosol)
   Genes: k141_9_2

11. D-fructose 6-phosphate phosphatase
   D-Fructose 6-phosphate + H2O => D-Fructose + Phosphate  (cytosol)
   Genes: k141_41_20

12. Hexokinase (D-fructose:ATP), EC 2.7.1.1, 2.7.1.4
   ATP + D-Fructose => ADP + D-Fructose 6-phosphate + H+  (cytosol)
   Genes: k141_58_49 or k141_9_6

13. Mannose-6-phosphate isomerase, EC 5.3.1.8
   D-Mannose 6-phosphate <=> D-Fructose 6-phosphate  (cytosol)
   Genes: k141_148_35 or k141_158_112 or k141_79_17 or k141_9_83

14. Xylose isomerase, EC 5.3.1.5
   D-Glucose <=> D-Fructose  (cytosol)
   Genes: k141_158_118

15. N-Acetylneuraminate lyase, EC 4.1.3.3
   N-Acetylneuraminate => N-Acetyl-D-mannosamine + Pyruvate  (cytosol)
   Genes: k141_9_5

16. Methylisocitrate lyase, EC 4.1.3.30
   Methylisocitrate <=> Pyruvate + Succinate  (cytosol)

17. 3-oxoacid CoA-transferase (Succinyl-CoA: 3-methylbutanoate)
   3-Methylbutanoic acid + Succinyl-CoA <=> Isovaleryl-CoA + Succinate  (cytosol)
   Genes: k141_159_13

18. Propanoyl-CoA: succinate CoA-transferase, EC 2.8.3.1
   Propanoyl-CoA + Succinate => Propionate (n-C3:0) + Succinyl-CoA  (cytosol)
   Genes: k141_159_13

19. Acetate-CoA ligase (ADP-forming), EC 6.2.1.13
   ATP + CoA + Propionate (n-C3:0) => ADP + Phosphate + Propanoyl-CoA  (cytosol)
   Genes: k141_199_9

20. 2-methylcitrate synthase, EC 2.3.3.5
   H2O + Oxaloacetate + Propanoyl-CoA => 2-Methylcitrate + CoA + H+  (cytosol)
   Genes: k141_79_280

21. 2-methylcitrate dehydratase, EC 4.2.1.79
   2-Methylcitrate => Cis-2-Methylaconitate + H2O  (cytosol)

22. 2-methylisocitrate dehydratase, EC 4.2.1.99
   Cis-2-Methylaconitate + H2O <=> Methylisocitrate  (cytosol)
   Genes: k141_79_278

23. Phosphate acetyltransferase, EC 2.3.1.222, 2.3.1.8
   Phosphate + Propanoyl-CoA => CoA + Propanoyl phosphate  (cytosol)
   Genes: k141_113_16 or k141_121_61

24. Propionate kinase, EC 2.7.2.15
   ADP + Propanoyl phosphate <=> ATP + Propionate (n-C3:0)  (cytosol)
   Genes: k141_121_62

25. Methylmalonyl-CoA mutase
   Succinyl-CoA => (S)-Methylmalonyl-CoA  (cytosol)
   Genes: k141_169_44

26. Methylmalonyl-CoA decarboxylase, EC 4.1.1.41, 4.1.1.9
   H+ + (S)-Methylmalonyl-CoA => CO2 + Propanoyl-CoA  (cytosol)
   Genes: k141_126_13

27. Methylmalonyl-CoA epimerase, EC 5.1.99.1
   (R)-Methylmalonyl-CoA <=> (S)-Methylmalonyl-CoA  (cytosol)
   Genes: k141_126_12

28. Methylmalonyl-CoA mutase, EC 5.4.99.2
   Succinyl-CoA => (R)-Methylmalonyl-CoA  (cytosol)
   Genes: k141_169_44 or (k141_169_43 and k141_169_44)

29. Alcohol dehydrogenase (glycerol), EC 1.1.1.21, 1.1.1.72
   D-Glyceraldehyde + H+ + NADH <=> Glycerol + NAD+  (cytosol)
   Genes: k141_117_19 or k141_171_12 or k141_50_69

30. Glycerol kinase, EC 2.7.1.30
   ATP + Glycerol => ADP + Glycerol 3-phosphate + H+  (cytosol)
   Genes: k141_29_76

31. Glycerol-3-phosphate dehydrogenase (NADP), EC 1.1.1.94
   Glycerol 3-phosphate + NADP+ <=> Dihydroxyacetone phosphate + H+ + NADPH  (cytosol)
   Genes: k141_9_14

32. Alkaline phosphatase, EC 3.1.3.1, 3.1.3.2
   Dihydroxyacetone phosphate + H2O => Dihydroxyacetone + Phosphate  (cytosol)
   Genes: k141_195_35

33. Dihydroxyacetone phosphotransferase, EC 2.7.1.121
   Dihydroxyacetone + Phosphoenolpyruvate => Dihydroxyacetone phosphate + Pyruvate  (cytosol)
   Genes: k141_120_54

34. L-fuculose 1-phosphate aldolase, EC 4.1.2.17
   L-Fuculose 1-phosphate <=> Dihydroxyacetone phosphate + L-Lactaldehyde  (cytosol)
   Genes: k141_101_34

35. Rhamnulose-1-phosphate aldolase, EC 4.1.2.19
   L-Rhamnulose 1-phosphate <=> Dihydroxyacetone phosphate + L-Lactaldehyde  (cytosol)
   Genes: k141_199_30

36. Tagatose-bisphosphate aldolase, EC 4.1.2.40
   D-Tagatose 1,6-biphosphate <=> Dihydroxyacetone phosphate + Glyceraldehyde 3-phosphate  (cytosol)
   Genes: k141_58_55

37. Lactaldehyde dehydrogenase, EC 1.2.1.22
   H2O + L-Lactaldehyde + NAD+ => 2 H+ + L-Lactate + NADH  (cytosol)
   Genes: k141_164_31 or k141_79_117

38. Lacaldehyde reductase (S-propane-1,2-diol forming), EC 1.1.1.77
   H+ + L-Lactaldehyde + NADH <=> (S)-Propane-1,2-diol + NAD+  (cytosol)
   Genes: k141_117_19 or k141_50_69

39. Alcohol dehydrogenase (butanol), EC 1.1.1.-
   Butanol + NAD+ <=> Butanal + H+ + NADH  (cytosol)
   Genes: k141_50_69

40. Aldehyde dehydrogenase (butanal, NAD)
   Butanal + H2O + NAD+ => Butyrate (n-C4:0) + 2 H+ + NADH  (cytosol)
   Genes: k141_79_117

41. Aldehyde dehydrogenase (phenylacetaldehyde, NAD), EC 1.2.1.39, 1.2.1.5
   H2O + NAD+ + Phenylacetaldehyde <=> 2 H+ + NADH + Phenylacetic acid  (cytosol)
   Genes: k141_164_31 or k141_79_117

42. Phenylacetate-CoA ligase, EC 6.2.1.30
   ATP + CoA + Phenylacetic acid => AMP + Phenylacetyl-CoA + Diphosphate  (cytosol)
   Genes: k141_58_52

43. Phenylacetyl-CoA thioesterase
   H2O + Phenylacetyl-CoA => CoA + H+ + Phenylacetic acid  (cytosol)

44. Aldehyde dehydrogenase (propanal, NADP)
   H2O + NADP+ + Propanal => 2 H+ + NADPH + Propionate (n-C3:0)  (cytosol)
   Genes: k141_151_29

45. Altronate hydrolase, EC 4.2.1.7
   D-Altronate => 2-Dehydro-3-deoxy-D-gluconate + H2O  (cytosol)
   Genes: k141_52_101

46. 2-dehydro-3-deoxygluconokinase, EC 2.7.1.178, 2.7.1.45
   2-Dehydro-3-deoxy-D-gluconate + ATP => 2-Dehydro-3-deoxy-D-gluconate 6-phosphate + ADP + H+  (cytosol)
   Genes: k141_159_188 or k141_52_103

47. L-fucose isomerase, EC 5.3.1.3
   D Arabinose <=> D-Ribulose  (cytosol)
   Genes: k141_68_30

48. L-arabinose isomerase, EC 5.3.1.4, 5.3.1.5
   L-Arabinose <=> L-Ribulose  (cytosol)
   Genes: k141_101_35

49. L-ribulokinase (L-ribulose), EC 2.7.1.16
   ATP + L-Ribulose => ADP + H+ + L-Ribulose 5-phosphate  (cytosol)
   Genes: k141_101_36 or k141_158_119

50. L-ribulose-phosphate 4-epimerase, EC 5.1.3.4
   L-Ribulose 5-phosphate <=> D-Xylulose 5-phosphate  (cytosol)
   Genes: k141_101_34 or k141_18_67

51. 3,5-cyclic-nucleotide phosphodiesterase
   Cyclic diguanosine monophosphate + H2O => 5-Phosphoguanylyl(3->5)guanosine + H+  (cytosol)
   Genes: k141_158_121 or k141_158_150 or k141_41_41

52. 2,4-dihydroxyhept-2-ene-1,7-dioic acid aldolase, EC 4.1.2.52
   2,4-Dihydroxyhept-2-enedioate => Pyruvate + Succinic semialdehyde  (cytosol)

53. 2,5-diketo-D-gluconate reductase
   2,5-diketo-D-gluconate + H+ + NADPH => 2-Dehydro-L-gulonate + NADP+  (cytosol)
   Genes: k141_199_13

54. 2-Dehydro-L-gulonate reductase to gluconate (NADH)
   2-Dehydro-L-gulonate + H+ + NADH => D-Gluconate + NAD+  (cytosol)
   Genes: k141_158_65

55. 2-Dehydro-L-gulonate reductase to gluconate (NADPH)
   2-Dehydro-L-gulonate + H+ + NADPH => D-Gluconate + NADP+  (cytosol)
   Genes: k141_158_65

56. 2-dehydro-L-gulonate reductase (NADH)
   2-Dehydro-L-gulonate + H+ + NADH => L-Idonate + NAD+  (cytosol)
   Genes: k141_158_65

57. 2-dehydro-L-gulonate reductase (NADPH)
   2-Dehydro-L-gulonate + H+ + NADPH => L-Idonate + NADP+  (cytosol)
   Genes: k141_158_65

58. 2,5-diketo-D-gluconate reductase (NADH)
   2,5-diketo-D-gluconate + H+ + NADH => 5-Dehydro-D-gluconate + NAD+  (cytosol)
   Genes: k141_158_65

59. 2,5-diketo-D-gluconate reductase (NADPH), EC 1.1.1.215
   2,5-diketo-D-gluconate + H+ + NADPH => 5-Dehydro-D-gluconate + NADP+  (cytosol)
   Genes: k141_158_65

60. Deoxyribokinase, EC 2.7.1.15
   ATP + Deoxyribose => 2-Deoxy-D-ribose 5-phosphate + ADP + H+  (cytosol)
   Genes: k141_58_49

61. Deoxyribose-phosphate aldolase, EC 4.1.2.4
   2-Deoxy-D-ribose 5-phosphate => Acetaldehyde + Glyceraldehyde 3-phosphate  (cytosol)
   Genes: k141_50_31

62. Aldehyde dehydrogenase (acetaldehyde, NAD), EC 1.2.1.3, 1.2.1.5
   Acetaldehyde + H2O + NAD+ => Acetate + 2 H+ + NADH  (cytosol)
   Genes: k141_164_31 or k141_79_117

63. Aldehyde dehydrogenase (acetaldehyde, NADP), EC 1.2.1.-, 1.2.1.4, 1.2.1.5
   Acetaldehyde + H2O + NADP+ => Acetate + 2 H+ + NADPH  (cytosol)
   Genes: k141_126_18 or k141_151_29 or k141_164_31

64. D(-)-tartrate dehydratase, EC 4.2.1.81
   D-tartrate => H2O + Oxaloacetate  (cytosol)
   Genes: k141_79_180

65. D-xylonate dehydratase
   D-Xylonate <=> 2-dehydro-3-deoxy-D-arabinonate + H2O  (cytosol)
   Genes: k141_153_92

66. D-fructose 1-phosphate phosphatase
   D-Fructose 1-phosphate + H2O => D-Fructose + Phosphate  (cytosol)
   Genes: k141_41_20

67. L-fucose isomerase, EC 5.3.1.3
   L-Fucose <=> L-fuculose  (cytosol)
   Genes: k141_68_30

68. L-fuculokinase, EC 2.7.1.51
   ATP + L-fuculose => ADP + L-Fuculose 1-phosphate + H+  (cytosol)

69. Fructose-1-phosphate kinase, EC 2.7.1.56
   ATP + D-Fructose 1-phosphate => ADP + D-Fructose 1,6-bisphosphate + H+  (cytosol)
   Genes: k141_58_49

70. Galactarate dehydratase, EC 4.2.1.42
   D-Galactarate => 5-Dehydro-4-deoxy-D-glucarate + H2O  (cytosol)
   Genes: k141_52_101

71. 5-dehydro-4-deoxyglucarate aldolase, EC 4.1.2.20
   5-Dehydro-4-deoxy-D-glucarate => 2-Hydroxy-3-oxopropanoate + Pyruvate  (cytosol)

72. Hydroxypyruvate isomerase, EC 5.3.1.22
   Hydroxypyruvate <=> 2-Hydroxy-3-oxopropanoate  (cytosol)

73. A-galactosidase (melibiose), EC 3.2.1.22
   H2O + Melibiose => D-Galactose + D-Glucose  (cytosol)
   Genes: k141_117_23 or k141_68_15

74. Galactokinase, EC 2.7.1.6
   ATP + D-Galactose <=> ADP + Alpha-D-Galactose 1-phosphate + H+  (cytosol)
   Genes: k141_101_30

75. UDPglucose--hexose-1-phosphate uridylyltransferase, EC 2.7.7.12
   Alpha-D-Galactose 1-phosphate + UDPglucose <=> D-Glucose 1-phosphate + UDPgalactose  (cytosol)

76. Maltodextrin phosphorylase (maltopentaose), EC 2.4.1.1
   Maltopentaose + Phosphate <=> D-Glucose 1-phosphate + Maltotetraose  (cytosol)
   Genes: k141_16_10

77. Maltodextrin phosphorylase (maltohexaose), EC 2.4.1.1
   Maltohexaose + Phosphate <=> D-Glucose 1-phosphate + Maltopentaose  (cytosol)
   Genes: k141_16_10

78. Maltodextrin phosphorylase (maltoheptaose), EC 2.4.1.1
   Maltoheptaose + Phosphate <=> D-Glucose 1-phosphate + Maltohexaose  (cytosol)
   Genes: k141_16_10

79. Phosphoglucomutase, EC 5.4.2.2, 5.4.2.5, 5.4.2.8
   D-Glucose 1-phosphate <=> D-Glucose 6-phosphate  (cytosol)
   Genes: k141_114_32 or k141_18_71 or k141_68_28 or k141_79_290 or k141_9_12

80. Alpha,alpha-trehalose-phosphate synthase (UDP-forming), EC 2.4.1.15
   D-Glucose 6-phosphate + UDPglucose => H+ + Alpha,alpha'-Trehalose 6-phosphate + UDP  (cytosol)
   Genes: k141_41_31

81. Trehalose-6-phosphate hydrolase, EC 3.2.1.122, 3.2.1.93
   H2O + Alpha,alpha'-Trehalose 6-phosphate => D-Glucose 6-phosphate + D-Glucose  (cytosol)
   Genes: k141_52_82 or k141_68_15 or k141_68_23

82. Trehalose-phosphatase, EC 3.1.3.12
   H2O + Alpha,alpha'-Trehalose 6-phosphate => Phosphate + Trehalose  (cytosol)
   Genes: k141_121_62 or k141_41_31

83. Maltose trehalose isomerase, EC 5.4.99.16
   Trehalose <=> Maltose  (cytosol)
   Genes: k141_68_23

84. Amylomaltase (maltotriose), EC 2.4.1.25
   Maltose + Maltotriose => D-Glucose + Maltotetraose  (cytosol)
   Genes: k141_68_8

85. Amylomaltase (maltotetraose), EC 2.4.1.25
   Maltose + Maltotetraose => D-Glucose + Maltopentaose  (cytosol)
   Genes: k141_68_8

86. Amylomaltase (maltopentaose), EC 2.4.1.25
   Maltose + Maltopentaose => D-Glucose + Maltohexaose  (cytosol)
   Genes: k141_68_8

87. Amylomaltase (maltohexaose), EC 2.4.1.25
   Maltose + Maltohexaose => D-Glucose + Maltoheptaose  (cytosol)
   Genes: k141_68_8

88. Maltodextrin glucosidase (maltoheptaose), EC 3.2.1.20
   H2O + Maltoheptaose => D-Glucose + Maltohexaose  (cytosol)
   Genes: k141_68_15 or k141_68_23

89. Maltodextrin glucosidase (maltohexaose), EC 3.2.1.20
   H2O + Maltohexaose => D-Glucose + Maltopentaose  (cytosol)
   Genes: k141_68_15 or k141_68_23

90. Maltodextrin glucosidase (maltopentaose), EC 3.2.1.20, 3.2.1.74
   H2O + Maltopentaose => D-Glucose + Maltotetraose  (cytosol)
   Genes: k141_68_15 or k141_68_23

91. Maltodextrin glucosidase (maltotetraose)
   H2O + Maltotetraose => D-Glucose + Maltotriose  (cytosol)
   Genes: k141_68_15 or k141_68_23

92. Maltodextrin glucosidase (maltotriose), EC 3.2.1.20
   H2O + Maltotriose => D-Glucose + Maltose  (cytosol)
   Genes: k141_151_40 or k141_68_15 or k141_68_23

93. UDPglucose 4-epimerase, EC 5.1.3.2
   UDPglucose <=> UDPgalactose  (cytosol)
   Genes: k141_148_49 or k141_158_39 or k141_195_47

94. Galactitol-1-phosphate dehydrogenase, EC 1.1.1.251
   Galactitol 1-phosphate + NAD+ <=> H+ + NADH + D-Tagatose 6-phosphate  (cytosol)
   Genes: k141_171_12

95. Phosphofructokinase, EC 2.7.1.11, 2.7.1.144, 2.7.1.56
   ATP + D-Tagatose 6-phosphate => ADP + H+ + D-Tagatose 1,6-biphosphate  (cytosol)
   Genes: k141_159_137 or k141_79_254

96. Glucuronate isomerase (D-galacturonate), EC 5.3.1.12
   D-Galacturonate <=> D-Tagaturonate  (cytosol)
   Genes: k141_193_1

97. Tagaturonate reductase, EC 1.1.1.58
   D-Altronate + NAD+ <=> H+ + NADH + D-Tagaturonate  (cytosol)
   Genes: k141_193_2

98. 3-hydroxyadipyl-CoA dehydrogenase (NAD+), EC 1.1.1.157, 1.1.1.35
   (3S)-3-Hydroxyadipyl-CoA + NAD+ <=> H+ + NADH + 3-Oxoadipyl-CoA  (cytosol)

99. 3-phosphohydroxypyruvate phosphatase
   3-Phosphohydroxypyruvate + H2O => Hydroxypyruvate + Phosphate  (cytosol)

100. Hydroxypyruvate reductase (NADH), EC 1.1.1.26, 1.1.1.29, 1.1.1.81
   H+ + Hydroxypyruvate + NADH => (R)-Glycerate + NAD+  (cytosol)
   Genes: k141_113_30 or k141_126_5 or k141_158_65 or k141_41_14

101. Hydroxypyruvate reductase (NADPH), EC 1.1.1.79, 1.1.1.81
   H+ + Hydroxypyruvate + NADPH => (R)-Glycerate + NADP+  (cytosol)
   Genes: k141_158_65

102. B-galactosidase, EC 3.2.1.108, 3.2.1.23
   H2O + Lactose => D-Galactose + D-Glucose  (cytosol)
   Genes: k141_151_8 or k141_169_35 or k141_181_17 or k141_68_38

103. B-galactosidase, EC 3.2.1.108, 3.2.1.23
   H2O + Lactose => D-Galactose + D-Glucose  (periplasm)
   Genes: k141_181_17

104. Lyxose isomerase, EC 5.3.1.-
   L-Lyxose => L-Xylulose  (cytosol)
   Genes: k141_199_31

105. L-xylulokinase, EC 2.7.1.53
   ATP + L-Xylulose => ADP + H+ + L-Xylulose 5-phosphate  (cytosol)

106. L-xylulose 5-phosphate 3-epimerase, EC 5.-.-.-, 5.1.3.22
   L-Xylulose 5-phosphate => L-Ribulose 5-phosphate  (cytosol)

107. Malate decarboxylating oxidoreductase (decarboxylating), EC 1.1.1.83
   D-Malate + NAD+ => CO2 + NADH + Pyruvate  (cytosol)
   Genes: k141_20_2

108. Mannonate oxidoreductase, EC 1.1.1.57
   D-Mannonate + NAD+ <=> D-Fructuronate + H+ + NADH  (cytosol)

109. Glucuronate isomerase (D-glucuronate), EC 5.3.1.12
   D-Glucuronate <=> D-Fructuronate  (cytosol)
   Genes: k141_193_1

110. 1-O-Methyl-Beta-D-glucuronidase
   H2O + 1-O-methyl-Beta-D-glucuronate => D-Glucuronate + Methanol  (cytosol)
   Genes: k141_105_48

111. Alcohol dehydrogenase (methanol), EC 1.1.1.244
   Methanol + NAD+ <=> Formaldehyde + H+ + NADH  (cytosol)
   Genes: k141_117_19

112. D-mannonate hydrolyase, EC 4.2.1.8
   D-Mannonate => 2-Dehydro-3-deoxy-D-gluconate + H2O  (cytosol)
   Genes: k141_50_80 or k141_52_83

113. 2-Oxobutanoate formate lyase, EC 2.3.1.54
   2-Oxobutanoate + CoA => Formate + Propanoyl-CoA  (cytosol)
   Genes: k141_201_1 or k141_74_9 or (k141_201_1 and k141_201_2) or (k141_74_10 and k141_74_9)

114. Phosphoglycolate phosphatase, EC 3.1.3.18
   2-Phosphoglycolate + H2O => Glycolate + Phosphate  (cytosol)
   Genes: k141_164_3 or k141_201_66 or k141_79_290

115. Phosphomannomutase, EC 5.4.2.8
   D-Mannose 1-phosphate <=> D-Mannose 6-phosphate  (cytosol)
   Genes: k141_114_32 or k141_18_71 or k141_9_83

116. Mannose 6-phosphate phosphatase
   H2O + D-Mannose 6-phosphate => D-Mannose + Phosphate  (cytosol)
   Genes: k141_41_20

117. Phosphopentomutase, EC 5.4.2.2, 5.4.2.7
   Alpha-D-Ribose 1-phosphate <=> Alpha-D-Ribose 5-phosphate  (cytosol)
   Genes: k141_114_32 or k141_18_71

118. Ribose 5-phosphate phosphatase
   H2O + Alpha-D-Ribose 5-phosphate => Phosphate + D-Ribose  (cytosol)
   Genes: k141_41_20

119. Ribokinase, EC 2.7.1.15
   ATP + D-Ribose => ADP + H+ + Alpha-D-Ribose 5-phosphate  (cytosol)
   Genes: k141_34_23 or k141_58_49

120. L-rhamnose isomerase, EC 5.3.1.14
   L-Rhamnose <=> L-Rhamnulose  (cytosol)
   Genes: k141_199_31

121. Rhamnulokinase, EC 2.7.1.5
   ATP + L-Rhamnulose => ADP + H+ + L-Rhamnulose 1-phosphate  (cytosol)
   Genes: k141_199_30

122. Sucrose hydrolyzing enzyme, EC 2.4.1.10, 2.4.1.4, 2.4.1.9, 3.2.1.10, 3.2.1.20, 3.2.1.26, 3.2.1.48
   H2O + Sucrose => D-Fructose + D-Glucose  (cytosol)
   Genes: k141_68_23

123. Acyl-CoA dehydrogenase (pentanoyl-CoA)
   FAD + Pentanoyl-CoA <=> FADH2 + Pent-2-enoyl-CoA  (cytosol)
   Genes: k141_169_62

124. Xylose isomerase, EC 5.3.1.5
   D-Xylose <=> D-Xylulose  (cytosol)
   Genes: k141_158_118

125. Xylulokinase, EC 2.7.1.17
   ATP + D-Xylulose => ADP + H+ + D-Xylulose 5-phosphate  (cytosol)
   Genes: k141_101_36 or k141_158_119

126. Gamma-glutamyl-gamma aminobutyric acid dehydrogenase, EC 1.2.1.-
   Gamma-glutamyl-gamma-butyraldehyde + H2O + NADP+ <=> Gamma-glutamyl-gamma aminobutyric acid + 2 H+ + NADPH  (cytosol)

127. Gamma-glutamyl-gamma-aminobutyric acid hydrolase, EC 3.5.1.94
   Gamma-glutamyl-gamma aminobutyric acid + H2O => 4-Aminobutanoate + L-Glutamate  (cytosol)
   Genes: k141_68_79 or k141_86_37

128. Gamma glutamyl putrescine synthase, EC 6.3.1.11
   ATP + L-Glutamate + Putrescine => ADP + Gamma-glutamyl-putrescine + H+ + Phosphate  (cytosol)

129. Gamma glutamyl putrescine oxidase
   Gamma-glutamyl-putrescine + H2O + O2 => Gamma-glutamyl-gamma-butyraldehyde + Hydrogen peroxide + Ammonium  (cytosol)

Genes: k141_151_29, k141_158_65, k141_159_68, k141_199_9, k141_34_2, k141_9_5, k141_116_16, k141_18_60, k141_117_19, k141_171_12, k141_50_69, k141_164_31, k141_79_117, k141_126_18, k141_195_35, k141_52_101, k141_68_8, k141_68_30, k141_101_35, k141_158_121, k141_158_150, k141_41_41, k141_159_188, k141_52_103, k141_120_54, k141_199_13, k141_58_49, k141_50_31, k141_79_180, k141_153_92, k141_41_20, k141_101_34, k141_9_14, k141_9_2, k141_101_30, k141_117_23, k141_68_15, k141_68_79, k141_86_37, k141_29_76, k141_193_1, k141_9_6, k141_113_30, k141_126_5, k141_41_14, k141_151_8, k141_169_35, k141_181_17, k141_68_38, k141_199_31, k141_20_2, k141_148_35, k141_158_112, k141_79_17, k141_9_83, k141_79_280, k141_105_48, k141_79_278, k141_151_40, k141_68_23, k141_16_10, k141_126_13, k141_126_12, k141_169_44, k141_169_43, k141_50_80, k141_52_83, k141_201_1, k141_74_9, k141_201_2, k141_74_10, k141_159_13, k141_58_52, k141_159_137, k141_79_254, k141_164_3, k141_201_66, k141_79_290, k141_114_32, k141_18_71, k141_68_28, k141_9_12, k141_121_62, k141_113_16, k141_121_61, k141_34_23, k141_101_36, k141_158_119, k141_18_67, k141_199_30, k141_193_2, k141_58_55, k141_52_82, k141_41_31, k141_148_49, k141_158_39, k141_195_47, k141_169_62, k141_158_118